gluconeogenesis in Arabidopsis thaliana
Subsystem of Arnold2014_WT_Cntl_Loopless_Cyclic_D0 (HAHerrmann/FluxSamplingCol0Fum2), a genome-scale metabolic model of Arabidopsis thaliana. It holds 3 reactions and 11 genes.

1. Mal dehydrogenase, EC 1.1.1.37
   Nicotinamide adenine dinucleotide + Malate ⇌ Nicotinamide adenine dinucleotide - reduced + Oxaloacetate  (cytosol)
   Genes: c-NAD-MDH2 or c-NAD-MDH3 or PMDH1 or PMDH2

2. PEP carboxylase, EC 4.1.1.49
   Oxaloacetate + Adenosine triphosphate → CO2, carbon dioxide + Phosphoenolpyruvate + Adenosine diphosphate  (cytosol)
   Genes: PCK2 or PCK1 Closed in the default model.

3. PEP carboxylase, EC 4.1.1.31
   Orthophosphate + Oxaloacetate ⇌ Phosphoenolpyruvate + Bicarbonate  (cytosol)
   Genes: 4*(PPC1 or PPC2 or PPC3 or PPC4)

Genes: c-NAD-MDH2, c-NAD-MDH3, PMDH1, PMDH2, PCK2, PCK1, 4*, PPC1, PPC2, PPC3, PPC4